De Novo Triacylglycerol Biosynthesis TG(a-21:0/i-14:0/i-19:0) (SMP0103304, PW104344)

Organism: Mus musculus
Category: Metabolite Pathway / Metabolic
Propagated by homology from SMP0038469

Steps
1. NADH + Dihydroxyacetone phosphate + Hydrogen Ion => NAD + Glycerol 3-phosphate; enzyme: Glycerol-3-phosphate dehydrogenase [NAD(+)], cytoplasmic (Gpd1)
2. Anteisoheneicosanoyl-CoA + Glycerol 3-phosphate => Coenzyme A + LPA(a-21:0/0:0); enzyme: Glycerol-3-phosphate acyltransferase 1, mitochondrial (Gpam)
3. Transport: LPA(a-21:0/0:0) [Mitochondrial Outer Membrane] => LPA(a-21:0/0:0) [Endoplasmic Reticulum Membrane]
4. Isotetradecanoyl-CoA + LPA(a-21:0/0:0) => Coenzyme A + PA(a-21:0/i-14:0); enzyme: 1-acyl-sn-glycerol-3-phosphate acyltransferase beta (Agpat2)
5. Water + PA(a-21:0/i-14:0) => DG(a-21:0/i-14:0/0:0) + Phosphate; enzyme: Phosphatidate phosphatase LPIN1 (Lpin1)
6. Isononadecanoyl-CoA + DG(a-21:0/i-14:0/0:0) => Coenzyme A + TG(a-21:0/i-14:0/i-19:0); enzyme: Diacylglycerol O-acyltransferase 1 (Dgat1)

Linked pathways
Glycolysis via Dihydroxyacetone phosphate

Proteins
Diacylglycerol O-acyltransferase 1 (Dgat1, Q9Z2A7); Glycerol-3-phosphate acyltransferase 1, mitochondrial (Gpam, Q61586); Phosphatidate phosphatase LPIN1 (Lpin1, Q91ZP3); 1-acyl-sn-glycerol-3-phosphate acyltransferase beta (Agpat2, Q8K3K7); Glycerol-3-phosphate dehydrogenase [NAD(+)], cytoplasmic (Gpd1, P13707)

Metabolites
Anteisoheneicosanoyl-CoA; Coenzyme A; DG(a-21:0/i-14:0/0:0); Dihydroxyacetone phosphate; Glycerol 3-phosphate; Hydrogen Ion; Isononadecanoyl-CoA; Isotetradecanoyl-CoA; LPA(a-21:0/0:0); NAD; NADH; PA(a-21:0/i-14:0); Phosphate; TG(a-21:0/i-14:0/i-19:0); Water

Description
A triglyceride (TG, triacylglycerol, TAG, or triacylglyceride) is an ester derived from glycerol and three fatty acids. Triglycerides are the main constituents of body fat in humans and other animals, as well as vegetable fat. They are also present in the blood to enable the bidirectional transference of adipose fat and blood glucose from the liver, and are a major component of human skin oils (Wikipedia). De novo biosynthesis of triglycerides is also known as the phosphatidic acid pathway, and it is mainly associated with the liver and adipose tissue. All membrane-localized enzymes are coloured dark green in the image. First, dihydroxyacetone phosphate (or glycerone phosphate) from glycolysis is used by the cytosolic enzyme glycerol-3-phosphate dehydrogenase [NAD(+)] to synthesize sn-glycerol 3-phosphate. Second, the mitochondrial outer membrane enzyme glycerol-3-phosphate acyltransferase esterifies an acyl-group to the sn-1 position of sn-glycerol 3-phosphate to form 1-acyl-sn-glycerol 3-phosphate (lysophosphatidic acid or LPA). The next three steps are localized to the endoplasmic reticulum membrane. The enzyme 1-acyl-sn-glycerol-3-phosphate acyltransferase converts LPA into phosphatidic acid (1,2-diacyl-sn-glycerol 3-phosphate) by esterifying an acyl-group to the sn-2 position of the glycerol backbone. Next, magnesium-dependent phosphatidate phosphatase catalyzes the conversion of phosphatidic acid into diacylglycerol. Last, the enzyme diacylglycerol O-acyltransferase synthesizes triacylglycerol from diacylglycerol and a fatty acyl-CoA.

References
PMID 8944226, PMID 3027100, PMID 3755721, PMID 3015943, PMID 11792863, PMID 11138012, PMID 16141072